Path2Models BMID000000141020: Glycerolipid metabolism
Organism: Clostridium clariflavum (strain DSM 19732 / NBRC 101661 / EBR45)
8 reactions and 11 genes.
The model assigns no subsystems; reactions are grouped by the KEGG pathway of their KEGG reaction, so a group may be only a fragment of its pathway. Arrows are two-way because the pipeline did not curate directions.

- H(+) + UDP + 3-D-Glucosyl-1,2-diacylglycerol <-> UDP-D-glucose(2-) + 1,2-diacyl-sn-glycerol in the intracellular. UDPglucose:1,2-diacylglycerol 3-D-glucosyltransferase (EC 2.4.1.157), encoded by Clocl_0053 or Clocl_2860.
- H(+) + UDP + 1,2-diacyl-3-beta-D-galactosyl-sn-glycerol <-> 1,2-diacyl-sn-glycerol + UDP-alpha-D-galactose in the intracellular. UDPgalactose:1,2-diacylglycerol 3-beta-D-galactosyltransferase (EC 2.4.1.46), encoded by MetaCyc_GI2T_53_MONOMER.
- a 1,2-diacylglycerol-3-phosphate + CoA <-> 1-acyl-sn-glycerol 3-phosphate + acyl-CoA in the intracellular. acyl-CoA:1-acyl-sn-glycerol-3-phosphate 2-O-acyltransferase (EC 2.3.1.51), encoded by Clocl_1846 or MetaCyc_GI2T_1843_MONOMER.
- CoA + 1-acyl-sn-glycerol 3-phosphate <-> acyl-CoA + sn-glycerol 3-phosphate(2-) in the intracellular. acyl-CoA:sn-glycerol-3-phosphate 1-O-acyltransferase (EC 2.3.1.15), encoded by Clocl_2381 or Clocl_2518 or MetaCyc_GI2T_2514_MONOMER.
- 3-[alpha-D-galactosyl-(1->6)-beta-D-galactosyl]-1,2-diacyl-sn-glycerol + H2O <-> D-galactopyranose + 1,2-diacyl-3-beta-D-galactosyl-sn-glycerol in the intracellular. Digalactosyl-diacylglycerol galactohydrolase (EC 3.2.1.22), encoded by Clocl_2639.
- H(+) + ADP + glycerone phosphate <-> ATP + glycerone in the intracellular. ATP:glycerone phosphotransferase (EC 2.7.1.29), no gene assigned.
- H(+) + NADH(2-) + glycerone <-> NAD(+) + alditol in the intracellular. glycerol:NAD+ 2-oxidoreductase (EC 1.1.1.1, 1.1.1.14, 1.1.1.287, 1.1.1.6, 1.1.99.22), encoded by MetaCyc_GI2T_519_MONOMER.
- H2O + D-glyceraldehyde + NAD(+) <-> 2 H(+) + NADH(2-) + D-glycerate in the intracellular. D-Glyceraldehyde:NAD+ oxidoreductase (EC 1.2.1.3), encoded by MetaCyc_GI2T_3749_MONOMER.

Genes: Clocl_0053, Clocl_2860, Clocl_1846, MetaCyc_GI2T_1843_MONOMER, Clocl_2381, Clocl_2518, MetaCyc_GI2T_2514_MONOMER, Clocl_2639, MetaCyc_GI2T_519_MONOMER, MetaCyc_GI2T_3749_MONOMER, MetaCyc_GI2T_53_MONOMER